One subsystem of 2420313.3 (emmamglass/PATHGENN), a genome-scale metabolic model of Enterococcus sp. FDAARGOS_553: 3 reactions and 4 genes.
The model file names no subsystems; reactions are grouped by the subsystem or pathway that their identifiers have in BiGG, VMH, KEGG or MetaCyc, so a group may be only a fragment of its pathway.
Identifiers like ega:AL523_01690 are KEGG genes, often of other species, which seem to stand in for this genome's matching genes.

reaction | equation | compartment | EC | gene rule | PMID
3'-Phospho-5'-Adenylyl Sulfate 3'-Phosphohydrolase | H2O + 3-phosphoadenylylsulfate -> Phosphate + APS | cytosol | 3.1.3.7 | ega:AL523_01690 or apoc:APORC_0278 or lpx:ASU28_05625 | -
alkanesulfonate, reduced-FMN:oxygen oxidoreductase | Alkanesulfonate + O2 + FMNH2 <-> H2O + FMN + Sulfite + RCHO | cytosol | 1.14.14.5 | pam:PANA_1376 | -
L-Homocysteine Hydrogen-Sulfide-Lyase (Deaminating; 2-Oxobutanoate-Forming) | H2O + Homocysteine -> NH3 + H+ + 2-Oxobutyrate + H2S | cytosol | 4.4.1.2 | - | -

Genes: ega:AL523_01690, apoc:APORC_0278, lpx:ASU28_05625, pam:PANA_1376

Subsystem: Sulfur metabolism